One subsystem of S61_minglc_871_04-11-2021 (andreas-wagner-uzh/community-assembly-2022), a genome-scale metabolic model of an organism or community that the file does not name: 11 reactions.
The model file names no subsystems; reactions are grouped by the subsystem or pathway that their identifiers have in BiGG, VMH, KEGG or MetaCyc, so a group may be only a fragment of its pathway.

1. 4-Oxalocrotonate carboxy-lyase
   4-Oxalocrotonate → CO2 + op4en  (cytosol)

2. 4-Hydroxy-4-methyl-2-oxoglutarate pyruvate-lyase
   Parapyruvate ⇌ 2 Pyruvate  (cytosol)

3. 2,3-Dihydroxybenzoate:oxygen 3,4-oxidoreductase (decyclizing)
   O2 + 23dhb → 3-Carboxy-2-hydroxymuconate semialdehyde  (cytosol)

4. (S)-3-Hydroxybutanoyl-CoA:NADP+ oxidoreductase
   NADP + 3hbcoa → NADPH + H+ + aacoa  (cytosol)

5. 3-hydroxybenzoate,NADH:oxygen oxidoreductase (6-hydroxylating)
   NADH + O2 + H+ + 3-Hydroxybenzoate → H2O + NAD + Gentisate  (cytosol)

6. Protocatechuate carboxy-lyase
   Protocatechuate ⇌ CO2 + Catechol  (cytosol)

7. Catechol:oxygen 1,2-oxidoreductase(decyclizing)
   O2 + Catechol → cis,cis-Muconate  (cytosol)

8. 2,5-Dihydro-5-oxofuran-2-acetate lyase (decyclizing)
   cis,cis-Muconate ⇌ (+)-Muconolactone  (cytosol)

9. 3-oxoadipate:NAD+ oxidoreductase
   NADH + H+ + Maleylacetate → NAD + 3-Oxoadipate  (cytosol)

10. 4-Hydroxy-4-carboxymethyl-2-oxoglutarate pyruvate-lyase
   4-Carboxy-4-hydroxy-2-oxoadipate → Pyruvate + Oxaloacetate  (cytosol)

11. 4-hydroxybenzoate,NADPH:oxygen oxidoreductase (1-hydroxylating,
   NADPH + O2 + H+ + 4hbz → H2O + NADP + CO2 + Quinol  (cytosol)

Subsystem: Benzoate degradation